Pathway: Quorum sensing - Legionella pneumophila Paris (serogroup 1)
KEGG pathway lpp02024
Organism: Legionella pneumophila Paris (serogroup 1) (Prokaryotes > Bacteria > other Gammaproteobacteria > Legionella)
Projected from a reference pathway through KEGG orthologs, so not all of it need apply to this organism.
Class: Cellular Processes > Cellular community - prokaryotes

Quorum sensing (QS) is a regulatory system that allows bacteria to share information about cell density and adjust gene expression accordingly. All QS bacteria produce and release chemical signal molecules called autoinducers (AIs) that increase in concentration as a function of cell density. The most commonly studied AIs belong to one of the following three categories: acylated homoserine lactones, also referred to as AI-1, used by Gram-negative bacteria; peptide signals, used by Gram-positive bacteria; and AI-2, used by both Gram-negative and Gram-positive bacteria. QS can be divided into at least 4 steps: production of AIs by the bacterial cell; release of AIs, either actively or passively, into the surrounding environment; recognition of AIs by specific receptors; and leading to changes in gene regulation once they exceed a threshold concentration. The processes controlled by QS include virulence, competence, conjugation, antibiotic production, motility, sporulation, and biofilm formation.

Interactions and regulation (reference wiring, genes placed by orthology)
- lpp1254 [qseC] activates lpp1255 [qseB] by phosphorylation.
- lpp2063 [crp] induces expression of lpp0302 [zur].

Genes
- lpp2787: hypothetical protein [K10915; EC 2.3.-.-]
- lpp0009: hypothetical protein [K03666]
- trpG (lpp0897): Anthranilate synthase component II [K01658; EC 4.1.3.27]
- lpp1626: hypothetical protein [K01399; EC 3.4.24.26]
- lpp3049: hypothetical protein [K01399; EC 3.4.24.26]
- proA (lpp0532): zinc metalloproteinase precursor [K01399; EC 3.4.24.26]
- aroF (lpp2595): phospho-2-dehydro-3-deoxyheptonate aldolase [K01626; EC 2.5.1.54]
- lpp2009: hypothetical protein [K01626; EC 2.5.1.54]
- lpp1254: hypothetical protein [K07645; EC 2.7.13.3]
- lpp1255: hypothetical protein [K07666]
- lpp1660: hypothetical protein [K20265]
- lpp0470: hypothetical protein [K20265]
- lpp1892: hypothetical protein [K20265]
- lpp1629: hypothetical protein [K20265]
- lpp1403: hypothetical protein [K19666]
- fadD_lidS (lpp1511): hypothetical protein [K01897; EC 6.2.1.3]
- lpp1128: hypothetical protein [K01897; EC 6.2.1.3]
- lpp2182: hypothetical protein [K01897; EC 6.2.1.3]
- lpp1015: hypothetical protein [K01897; EC 6.2.1.3]
- lpp2063: hypothetical protein [K10914]
- lpp0302: hypothetical protein [K09823]
- ribD (lpp1180): Riboflavin biosynthesis protein RibD [K11752; EC 3.5.4.26, 1.1.1.193]
- lpp0496: hypothetical protein [K18139]
- lpp0325: hypothetical protein [K18139]
- lpp1021: hypothetical protein [K02035]
- lpp1022: hypothetical protein [K02033]
- lpp1023: hypothetical protein [K02034]
- lpp0747: hypothetical protein [K02031, K02032]
- lpp3074: hypothetical protein [K03217]
- lpp2001: hypothetical protein [K14645; EC 3.4.21.-]
- secE (lpp0381): Preprotein translocase secE subunit [K03073]
- secG (lpp2837): Protein-export membrane protein secG (Preprotein translocase subunit) [K03075]
- secY (lpp0414): preprotein translocase, SecY subunit [K03076]
- lpp1983: hypothetical protein [K03210]
- secA (lpp1419): Preprotein translocase, secretion protein SecA subunit [K03070; EC 7.4.2.8]
- lpp2724: hypothetical protein [K03110]
- secB (lpp2256): hypothetical protein [K03071]
- ffh (lpp0467): hypothetical protein [K03106; EC 3.6.5.4]
